Ribosome - Salmonella enterica subsp. enterica serovar Heidelberg SL476
KEGG pathway seh03010
Organism: Salmonella enterica subsp. enterica serovar Heidelberg SL476 (Prokaryotes > Bacteria > Enterobacteria > Salmonella)
The steps and any description are KEGG's general ones. This genome's genes are matched to them by orthology.
Class: Genetic Information Processing > Translation

[Genes]
- rpsA (SeHA_C1079): ribosomal protein S1 [K02945]
- rpsB (SeHA_C0254): ribosomal protein S2 [K02967]
- rpsC (SeHA_C3738): ribosomal protein S3 [K02982]
- rpsD (SeHA_C3719): ribosomal protein S4 [K02986]
- rpsE (SeHA_C3727): ribosomal protein S5 [K02988]
- rpsF (SeHA_C4809): ribosomal protein S6 [K02990]
- rpsG (SeHA_C3752): ribosomal protein S7 [K02992]
- rpsH (SeHA_C3730): ribosomal protein S8 [K02994]
- rpsI (SeHA_C3642): ribosomal protein S9 [K02996]
- rpsJ (SeHA_C3745): ribosomal protein S10 [K02946]
- rpsK (SeHA_C3720): ribosomal protein S11 [K02948]
- rpsL (SeHA_C3753): ribosomal protein S12 [K02950]
- rpsM (SeHA_C3721): ribosomal protein S13p [K02952]
- rpsN (SeHA_C3731): ribosomal protein S14p [K02954]
- rpsO (SeHA_C3577): ribosomal protein S15 [K02956]
- rpsP (SeHA_C2892): ribosomal protein S16 [K02959]
- rpsQ (SeHA_C3735): ribosomal protein S17 [K02961]
- rpsR (SeHA_C4811): ribosomal protein S18 [K02963]
- rpsS (SeHA_C3740): ribosomal protein S19 [K02965]
- rpsT (SeHA_C0047): ribosomal protein S20 [K02968]
- rpsU (SeHA_C3463): ribosomal protein S21 [K02970]
- rplA (SeHA_C4479): ribosomal protein L1 [K02863]
- rplB (SeHA_C3741): ribosomal protein L2 [K02886]
- rplC (SeHA_C3744): ribosomal protein L3 [K02906]
- rplD (SeHA_C3743): ribosomal protein L4 [K02926]
- rplE (SeHA_C3732): ribosomal protein L5 [K02931]
- rplF (SeHA_C3729): ribosomal protein L6 [K02933]
- rplL (SeHA_C4481): ribosomal protein L7/L12 [K02935]
- rplI (SeHA_C4812): ribosomal protein L9 [K02939]
- rplJ (SeHA_C4480): ribosomal protein L10 [K02864]
- rplK (SeHA_C4478): ribosomal protein L11 [K02867]
- rplM (SeHA_C3643): ribosomal protein L13 [K02871]
- rplN (SeHA_C3734): ribosomal protein L14 [K02874]
- rplO (SeHA_C3725): ribosomal protein L15 [K02876]
- rplP (SeHA_C3737): ribosomal protein L16 [K02878]
- rplQ (SeHA_C3717): ribosomal protein L17 [K02879]
- rplR (SeHA_C3728): ribosomal protein L18 [K02881]
- rplS (SeHA_C2889): ribosomal protein L19 [K02884]
- rplT (SeHA_C1464): ribosomal protein L20 [K02887]
- rplU (SeHA_C3601): ribosomal protein L21 [K02888]
- rplV (SeHA_C3739): ribosomal protein L22 [K02890]
- rplW (SeHA_C3742): ribosomal protein L23 [K02892]
- rplX (SeHA_C3733): ribosomal protein L24 [K02895]
- rplY (SeHA_C2461): ribosomal L25p family [K02897]
- rpmA (SeHA_C3600): ribosomal protein L27 [K02899]
- rpmB (SeHA_C4054): ribosomal protein L28 [K02902]
- rpmC (SeHA_C3736): ribosomal protein L29 [K02904]
- rpmD (SeHA_C3726): ribosomal protein L30 [K02907]
- rpmE (SeHA_C0572): ribosomal protein L31 [K02909]
- rpmE (SeHA_C4428): ribosomal protein L31 [K02909]
- rpmG (SeHA_C4053): ribosomal protein L33 [K02913]
- rpmH (SeHA_C4174): ribosomal protein L34 [K02914]
- rpmI (SeHA_C1463): ribosomal protein L35 [K02916]
- rpmJ (SeHA_C0573): ribosomal protein L36 [K02919]
- rrs (SeHA_C2875): 16S ribosomal RNA [K01977]
- rrs (SeHA_C4314): 16S ribosomal RNA [K01977]
- rrs (SeHA_C4222): 16S ribosomal RNA [K01977]
- rrs (SeHA_C4461): 16S ribosomal RNA [K01977]
- rrs (SeHA_C3700): 16S ribosomal RNA [K01977]
- rrs (SeHA_C0288): 16S ribosomal RNA [K01977]
- rrs (SeHA_C4509): 16S ribosomal RNA [K01977]
- rrl (SeHA_C4464): 23S ribosomal RNA [K01980]
- rrl (SeHA_C4317): 23S ribosomal RNA [K01980]
- rrl (SeHA_C3698): 23S ribosomal RNA [K01980]
- rrl (SeHA_C4224): 23S ribosomal RNA [K01980]
- rrf (SeHA_C0291): 5S ribosomal RNA [K01985]
- rrf (SeHA_C4226): 5S ribosomal RNA [K01985]
- rrf (SeHA_C4318): 5S ribosomal RNA [K01985]
- rrf (SeHA_C3696): 5S ribosomal RNA [K01985]
- rrf (SeHA_C4512): 5S ribosomal RNA [K01985]
- rrf (SeHA_C2872): 5S ribosomal RNA [K01985]
- rrf (SeHA_C4466): 5S ribosomal RNA [K01985]
- rrf (SeHA_C3694): 5S ribosomal RNA [K01985]
